One subsystem of AGORA2 Acinetobacter baumannii OIFC338, a genome-scale metabolic model of Acinetobacter baumannii OIFC338, version 2.01: 19 reactions and 19 genes.

1. L-aspartate oxidase, EC 1.4.3.16
   L-aspartate + Water + O2 -> Hydrogen peroxide + Ammonium + Oxaloacetate  (cytosol)
   Genes: ACIN7338_RS21440

2. L-aspartate oxidase, EC 1.4.3.16
   L-aspartate + Fumarate -> proton + Iminoaspartate + Succinate  (cytosol)

3. quinolinate synthase, EC 4.1.99.-
   Dihydroxyacetone phosphate + Iminoaspartate -> 2 Water + hydrogenphosphate + quinolinate(2-)  (cytosol)
   Genes: 903934.3.1826.peg

4. Nicotinate-Nucleotide Diphosphorylase (Carboxylating), EC 2.4.2.19
   2 proton + 5-Phospho-alpha-D-ribose 1-diphosphate + quinolinate(2-) -> Carbon dioxide + Nicotinate D-ribonucleotide + Diphosphate  (cytosol)
   Genes: 903934.3.2970.peg

5. Nicotinate-Nucleotide Adenylyltransferase, EC 2.7.7.1, 2.7.7.18
   ATP + proton + Nicotinate D-ribonucleotide -> Deamino-NAD+ + Diphosphate  (cytosol)
   Genes: 903934.3.3358_6.peg

6. NAD synthase (nh3), EC 6.3.1.5, 6.3.5.1
   ATP + Deamino-NAD+ + Ammonium -> AMP + proton + Nicotinamide adenine dinucleotide + Diphosphate  (cytosol)
   Genes: 903934.3.3469.peg

7. NAD Synthase (Glutamine-Hydrolysing), EC 6.3.5.1
   ATP + Deamino-NAD+ + L-glutamine + Water -> AMP + L-glutamate + proton + Nicotinamide adenine dinucleotide + Diphosphate  (cytosol)
   Genes: ACIN7338_RS22085

8. Nicotinate-nucleotide dimethylbenzimidazole phosphoribosyltransferase, EC 2.4.2.21
   5,6-Dimethylbenzimidazole + Nicotinate D-ribonucleotide -> N1-(5-Phospho-alpha-D-ribosyl)-5,6-dimethylbenzimidazole + proton + Nicotinate  (cytosol)
   Genes: ACIN7338_RS15775

9. NAPRTase, EC 2.4.2.11
   proton + Nicotinate + 5-Phospho-alpha-D-ribose 1-diphosphate -> Nicotinate D-ribonucleotide + Diphosphate  (cytosol)
   Genes: ACIN7338_RS17870

10. Nicotinate D-Ribonucleotide Phosphohydrolase, EC 3.1.3.-, 3.1.3.5
   Water + Nicotinate D-ribonucleotide -> Nicotinate D-ribonucleoside + hydrogenphosphate  (cytosol)
   Genes: ACIN7338_RS05725

11. nucleotide phosphatase, EC 2.4.2.1
   proton + Nicotinate + alpha-D-Ribose 1-phosphate <-> Nicotinate D-ribonucleoside + hydrogenphosphate  (cytosol)
   Genes: ACIN7338_RS06855

12. L-aspartate oxidase, EC 1.4.3.16
   L-aspartate + O2 -> Hydrogen peroxide + proton + Iminoaspartate  (cytosol)
   Genes: 903934.3.3338.peg

13. NAD Kinase, EC 2.7.1.23
   ATP + Nicotinamide adenine dinucleotide -> ADP + proton + Nicotinamide adenine dinucleotide phosphate  (cytosol)
   Genes: ACIN7338_RS24045

14. NAD kinase (dTTP), EC 2.7.1.23
   dTTP + Nicotinamide adenine dinucleotide -> dTDP + proton + Nicotinamide adenine dinucleotide phosphate  (cytosol)
   Genes: ACIN7338_RS24045

15. Purine-Nucleoside Phosphorylase, EC 2.4.2.-, 2.4.2.1
   hydrogenphosphate + N-Ribosylnicotinamide <-> proton + Nicotinamide + alpha-D-Ribose 1-phosphate  (cytosol)
   Genes: ACIN7338_RS06855

16. Nicotinamide Ribotide (NMN) Synthetase, EC 2.4.2.12
   proton + Nicotinamide + 5-Phospho-alpha-D-ribose 1-diphosphate -> NMN + Diphosphate  (cytosol)
   Genes: ACIN7338_RS19935

17. nicotinamide-nucleotide adenylyltransferase, EC 2.7.7.1, 2.7.7.18
   ATP + proton + NMN -> Nicotinamide adenine dinucleotide + Diphosphate  (cytosol)
   Genes: ACIN7338_RS21535

18. nicotinamidase, EC 3.5.1.19
   Water + Nicotinamide -> Nicotinate + Ammonium  (cytosol)
   Genes: ACIN7338_RS06870

19. NAD(P) transhydrogenase (B-specific), EC 1.6.1.1
   Nicotinamide adenine dinucleotide + Nicotinamide adenine dinucleotide phosphate - reduced <-> Nicotinamide adenine dinucleotide - reduced + Nicotinamide adenine dinucleotide phosphate  (cytosol)
   Genes: ACIN7338_RS23800 or (ACIN7338_RS08575 or ACIN7338_RS08580) or ACIN7338_RS08570

Genes: ACIN7338_RS21440, 903934.3.3338.peg, ACIN7338_RS24045, 903934.3.3469.peg, ACIN7338_RS22085, ACIN7338_RS17870, ACIN7338_RS21535, ACIN7338_RS19935, ACIN7338_RS06870, 903934.3.3358_6.peg, ACIN7338_RS15775, 903934.3.2970.peg, ACIN7338_RS06855, ACIN7338_RS05725, 903934.3.1826.peg, ACIN7338_RS23800, ACIN7338_RS08575, ACIN7338_RS08580, ACIN7338_RS08570

Subsystem: NAD metabolism